One subsystem of Model Exported from COBRA Toolbox (hongzhonglu/yeast_GEM_multi_omics_analysis), a genome-scale metabolic model of Saccharomyces cerevisiae S288C: 15 reactions and 11 genes.

- H+ + indole-3-pyruvate => CO2 + indol-3-ylacetaldehyde in the cytoplasm. indole-3-pyruvate decarboxylase, encoded by PDC6 or PDC1 or PDC5.
- H2O + indol-3-ylacetaldehyde + NADP(+) => 2 H+ + indole-3-acetate + NADPH in the cytoplasm. aldehyde dehydrogenase (indole-3-acetaldehyde, NADP), encoded by ALD6.
- H2O + indol-3-ylacetaldehyde + NAD => 2 H+ + indole-3-acetate + NADH in the cytoplasm. Indole-3-acetaldehyde:NAD+ oxidoreductase, encoded by HFD1. added after new annotation (PR #142)
- L-tryptophan + oxygen => N-formyl-L-kynurenine in the cytoplasm. L-tryptophan:oxygen 2,3-oxidoreductase (decyclizing), encoded by BNA2.
- H2O + N-formyl-L-kynurenine => formate + H+ + L-kynurenine in the cytoplasm. N-formyl-L-kynurenine amidohydrolase, encoded by BNA7.
- H2O + L-kynurenine => anthranilate + H+ + L-alanine in the cytoplasm. kynureninase, encoded by BNA5.
- L-kynurenine + pyruvate <=> H2O + L-alanine + kynurenic acid in the cytoplasm. kynurenine aminotransferase, encoded by BNA3. MetaNetX ID curated (PR #220) | alternative MetaNetX ID MNXR99596 (PR #220) | model.S(610,847) curated (PR #222)
- 2 H+ + NADPH + kynurenic acid => H2O + NADP(+) + quinaldic acid in the cytoplasm. spontaneous kynurenic acid to quinaldic acid, no gene assigned. MetaNetX ID curated (PR #220) | KEGG ID curated (PR #220) | model.S(951,848) curated (PR #222) | model.S(955,848) curated (PR #222) | model.S(610,848) curated (PR #222) | model.S(601,848) curated (PR #222)
- H+ + L-kynurenine + NADPH + oxygen => 3-hydroxy-L-kynurenine + H2O + NADP(+) in the cytoplasm. kynurenine 3-monooxygenase, encoded by BNA4.
- 3-hydroxy-L-kynurenine + H2O => 3-hydroxyanthranilate + H+ + L-alanine in the cytoplasm. 3-hydroxy-L-kynurenine hydrolase, encoded by BNA5. model.S(601,40) curated (PR #222)
- 3-hydroxyanthranilate + oxygen => 2-amino-3-carboxymuconate-6-semialdehyde in the cytoplasm. 3-hydroxyanthranilate 3,4-dioxygenase, encoded by BNA1. KEGG ID curated (PR #220) | model.S(601,42) curated (PR #222)
- 2-amino-3-carboxymuconate-6-semialdehyde => H+ + H2O + quinolinate in the cytoplasm. spontaneous 2-amino-3-carboxymuconate-6-semialdehyde to quinolinate, no gene assigned. model.S(601,849) curated (PR #222)
- 2-oxoglutarate + 3-hydroxy-L-kynurenine => H2O + L-glutamate + xanthurenate in the cytoplasm. 3-hydroxykynurenine aminotransferase (2-oxoglutarate), encoded by BNA3. New rxns from databases curation (PR #304)
- 2-oxoglutarate + L-kynurenine => L-glutamate + 4-(2-aminophenyl)-2,4-dioxobutanoate in the cytoplasm. kynurenine aminotransferase (2-oxoglutarate), encoded by BNA3. New rxns from databases curation (PR #304)
- H2O + NAD + 5-Hydroxyindoleacetaldehyde <=> 2 H+ + NADH + 5-Hydroxyindoleacetate in the cytoplasm. 5-Hydroxyindoleacetaldehyde:NAD+ oxidoreductase, encoded by HFD1. added after new annotation (PR #142) | model.S(601,3662) curated (PR #222)

Genes: BNA5, BNA1, ALD6, PDC6, PDC1, PDC5, BNA4, BNA2, BNA7, BNA3, HFD1

Subsystem: Tryptophan metabolism